AGORA2 Streptococcus sp SK140: genome-scale metabolic model of Streptococcus sp SK140 (version 2.01)
AGORA2 reconstructs the metabolism of human-associated microbes: drafts from KBase/ModelSEED refined with the DEMETER pipeline (Heinken et al. 2023, PMID 36658342).

The model has 949 reactions, 883 metabolites and 501 genes. Metabolites by compartment: cytosol 776, extracellular space 107.

Subsystems (reactions, genes):
- Glycerophospholipid metabolism: 157, 13
- Transport, extracellular: 117, 74
- Exchange/demand reaction: 117, 111
- Fatty acid synthesis: 82, 4
- Nucleotide interconversion: 43, 21
- Cell wall biosynthesis: 37, 21
- Pyrimidine synthesis: 23, 17
- Glycolysis/gluconeogenesis: 22, 23
- Valine, leucine, and isoleucine metabolism: 20, 10
- Folate metabolism: 20, 12
- Methionine and cysteine metabolism: 19, 14
- Peptide metabolism: 18, 2
- Pentose phosphate pathway: 16, 13
- Pyruvate metabolism: 15, 17
- Aminosugar metabolism: 15, 17
- Starch and sucrose metabolism: 13, 5
- Ubiquinone and other terpenoid-quinone biosynthesis: 13, 0
- NAD metabolism: 13, 10
- Purine synthesis: 11, 10
- Pyrimidine catabolism: 11, 7
- Glycine, serine, alanine, and threonine metabolism: 10, 10
- Phenylalanine metabolism: 10, 10
- Arginine and proline metabolism: 9, 7
- Terpenoid backbone biosynthesis: 9, 1
- Purine catabolism: 8, 7
- Galactose metabolism: 8, 11
- CoA synthesis: 8, 7
- Tryptophan metabolism: 8, 8
- Vitamin B12 metabolism: 6, 0
- Butanoate metabolism: 6, 8
- Lysine metabolism: 5, 4
- Alanine and aspartate metabolism: 5, 4
- Drug metabolism: 5, 4
- Squalene and cholesterol synthesis: 5, 5
- Vitamin B2 metabolism: 5, 5
- Nucleotide salvage pathway: 4, 4
- Glutathione metabolism: 4, 4
- Glutamate metabolism: 4, 5
- Vitamin B6 metabolism: 3, 4
- Tetrahydrobiopterin metabolism: 3, 2
- Cholesterol metabolism: 3, 2
- Fructose and mannose metabolism: 3, 3
- Inositol phosphate metabolism: 3, 1
- Propanoate metabolism: 3, 3
- Tyrosine metabolism: 3, 3
- Fatty acid oxidation: 2, 3
- Reactions with no subsystem: 2, 5
- Heme synthesis: 2, 2
- Citric acid cycle: 2, 0
- Urea cycle: 2, 1
- ROS detoxification: 2, 2
- Thiamine metabolism: 2, 2
- Benzoate degradation: 1, 1
- Pentose and glucuronate interconversions: 1, 1
- Biotin metabolism: 1, 3
- tRNA Charging: 1, 1
- Miscellaneous: 1, 1
- Biosynthesis of siderophore group nonribosomal peptides: 1, 1
- Glyoxylate and dicarboxylate metabolism: 1, 1
- Oxidative phosphorylation: 1, 1
- Lipoate metabolism: 1, 1
- Others: 1, 2
- Sulfur metabolism: 1, 2
- Bile acid synthesis: 1, 0
- Unassigned: 1, 3